Citrate cycle (TCA cycle) in an organism or community that the file does not name
Subsystem of B. longum H1 (complicatedZ/CGP), a genome-scale metabolic model of an organism or community that the file does not name. It holds 6 reactions and 5 genes.
The model file names no subsystems; reactions are grouped by the subsystem or pathway that their identifiers have in BiGG, VMH, KEGG or MetaCyc, so a group may be only a fragment of its pathway.

1. Succinate:CoA ligase (ADP-forming) (rxn00285_c0), EC 6.2.1.5
   ATP + CoA + Succinate => ADP + Phosphate + Succinyl-CoA  (cytosol)
   Genes: EFNBMFFP_01154 and EFNBMFFP_01153

2. Isocitrate:NADP+ oxidoreductase (decarboxylating) (rxn01387_c0), EC 1.1.1.42
   NADP + Isocitrate <=> NADPH + H+ + Oxalosuccinate  (cytosol)
   Genes: EFNBMFFP_01090

3. oxalosuccinate carboxy-lyase (2-oxoglutarate-forming) (rxn00199_c0), EC 1.1.1.42, 4.1.1.-
   H+ + Oxalosuccinate => CO2 + 2-Oxoglutarate  (cytosol)
   Genes: EFNBMFFP_01090

4. isocitrate hydro-lyase (cis-aconitate-forming) (rxn01388_c0), EC 4.2.1.3
   Isocitrate <=> H2O + cis-Aconitate  (cytosol)
   Genes: EFNBMFFP_00490

5. citrate hydro-lyase (cis-aconitate-forming) (rxn00974_c0), EC 4.2.1.3, 4.2.1.4
   Citrate <=> H2O + cis-Aconitate  (cytosol)
   Genes: EFNBMFFP_00490

6. acetyl-CoA:oxaloacetate C-acetyltransferase (thioester-hydrolysing) (rxn00256_c0), EC 2.3.3.1, 2.3.3.16, 2.3.3.3
   H2O + Acetyl-CoA + Oxaloacetate => CoA + H+ + Citrate  (cytosol)
   Genes: EFNBMFFP_00010